241209_NGAM_coef_update_GAM (AzizBenA/iABA974_SoF1_GEM): Sulfur metabolism
Organism: an organism or community that the file does not name
4 reactions and 6 genes.
The model file names no subsystems; reactions are grouped by the subsystem or pathway that their identifiers have in BiGG, VMH, KEGG or MetaCyc, so a group may be only a fragment of its pathway.

1. Aminoacetaldehyde oxidation
   Aminoacetaldehyde + H2O + NAD+ ⇌ Glycine + 2 H+ + NADH  (cytosol)
   Genes: AAFOLC_16740
   MetaNetX MNXR95752

2. Adenosine 5'-phosphosulfate reductase;, EC 1.8.4.10
   Adenosine 5'-phosphosulfate + Reduced thioredoxin → AMP + 2 H+ + Sulfite + Oxidized thioredoxin  (cytosol)
   Genes: AAFOLC_11570 or (AAFOLC_05110 and AAFOLC_11570) or (AAFOLC_06860 and AAFOLC_11570) or (AAFOLC_11570 and AAFOLC_18240)
   KEGG R07176; MetaNetX MNXR95901

3. Adenosine 5  phosphosulfate reductase
   Adenosine 5'-phosphosulfate + Glutaredoxin (reduced) → AMP + Glutaredoxin (oxidized) + 2 H+ + Sulfite  (cytosol)
   Genes: AAFOLC_11570 or (AAFOLC_06580 and AAFOLC_11570)

4. FMNH2 dependent monooxygenase  pentanesulfonate
   Reduced FMN + O2 + Pentanesulfonate → FMN + H2O + H+ + Pentanal + Sulfite  (cytosol)
   MetaNetX MNXR99493